Metabolic pathways - Rickettsia prowazekii BuV67-CWPP (part 2 of 3)
KEGG pathway rpo01100
Organism: Rickettsia prowazekii BuV67-CWPP (Prokaryotes > Bacteria > Alphaproteobacteria > Rickettsia)
The steps and any description are KEGG's general ones. This genome's genes are matched to them by orthology.

Pimeloyl-ACP biosynthesis, BioC-BioH pathway, malonyl-ACP => pimeloyl-ACP (module M00572, partly present)
(1) Malonyl-[acyl-carrier protein] <=> Malonyl-[acp] methyl ester. Reaction R09543. No gene is listed for this step.
(2) Malonyl-[acp] methyl ester <=> 3-Ketoglutaryl-[acp] methyl ester. Malonyl-[acp] methyl ester + Malonyl-[acyl-carrier protein] <=> 3-Ketoglutaryl-[acp] methyl ester + CO2 + Acyl-carrier protein (R10115, EC 2.3.1.179). Catalysed by 3-oxoacyl-[acyl-carrier-protein] synthase II: MA1_03700.
(3) 3-Ketoglutaryl-[acp] methyl ester <=> 3-Hydroxyglutaryl-[acp] methyl ester. 3-Ketoglutaryl-[acp] methyl ester + NADPH + H+ <=> 3-Hydroxyglutaryl-[acp] methyl ester + NADP+ (R10116, EC 1.1.1.100). Catalysed by 3-oxoacyl-[acyl-carrier protein] reductase: fabG.
(4) 3-Hydroxyglutaryl-[acp] methyl ester <=> Enoylglutaryl-[acp] methyl ester. 3-Hydroxyglutaryl-[acp] methyl ester <=> Enoylglutaryl-[acp] methyl ester + H2O (R10117, EC 4.2.1.59). Catalysed by 3-hydroxyacyl-[acyl-carrier-protein] dehydratase: fabZ.
(5) Enoylglutaryl-[acp] methyl ester <=> Glutaryl-[acp] methyl ester. Enoylglutaryl-[acp] methyl ester + NADPH + H+ <=> Glutaryl-[acp] methyl ester + NADP+ (R10118, EC 1.3.1.10). Catalysed by enoyl-[acyl-carrier protein] reductase I: MA1_01775.
(6) Glutaryl-[acp] methyl ester <=> 3-Ketopimeloyl-[acp] methyl ester. Glutaryl-[acp] methyl ester + Malonyl-[acyl-carrier protein] <=> 3-Ketopimeloyl-[acp] methyl ester + CO2 + Acyl-carrier protein (R10119, EC 2.3.1.179). Catalysed by 3-oxoacyl-[acyl-carrier-protein] synthase II: MA1_03700.
(7) 3-Ketopimeloyl-[acp] methyl ester <=> 3-Hydroxypimeloyl-[acp] methyl ester. 3-Ketopimeloyl-[acp] methyl ester + NADPH + H+ <=> 3-Hydroxypimeloyl-[acp] methyl ester + NADP+ (R10120, EC 1.1.1.100). Catalysed by 3-oxoacyl-[acyl-carrier protein] reductase: fabG.
(8) 3-Hydroxypimeloyl-[acp] methyl ester <=> Enoylpimeloyl-[acp] methyl ester. 3-Hydroxypimeloyl-[acp] methyl ester <=> Enoylpimeloyl-[acp] methyl ester + H2O (R10121, EC 4.2.1.59). Catalysed by 3-hydroxyacyl-[acyl-carrier-protein] dehydratase: fabZ.
(9) Enoylpimeloyl-[acp] methyl ester <=> Pimeloyl-[acyl-carrier protein] methyl ester. Enoylpimeloyl-[acp] methyl ester + NADPH + H+ <=> Pimeloyl-[acyl-carrier protein] methyl ester + NADP+ (R10122, EC 1.3.1.10). Catalysed by enoyl-[acyl-carrier protein] reductase I: MA1_01775.
(10) Pimeloyl-[acyl-carrier protein] methyl ester <=> Pimeloyl-[acyl-carrier protein]. Reaction R09725. No gene is listed for this step.

Ubiquinone biosynthesis, prokaryotes, chorismate (+ polyprenyl-PP) => ubiquinol (module M00117, partly present)
(1) Chorismate <=> 4-Hydroxybenzoate. Reaction R01302. No gene is listed for this step.
(2) 4-Hydroxybenzoate + all-trans-Polyprenyl diphosphate <=> 4-Hydroxy-3-polyprenylbenzoate. all-trans-Polyprenyl diphosphate + 4-Hydroxybenzoate <=> 4-Hydroxy-3-polyprenylbenzoate + Diphosphate (R05000, EC 2.5.1.39). Catalysed by 4-hydroxybenzoate polyprenyltransferase: ubiA (MA1_03290).
(3) 4-Hydroxy-3-polyprenylbenzoate <=> 2-Polyprenylphenol. 2-Polyprenylphenol + CO2 <=> 4-Hydroxy-3-polyprenylbenzoate (R04985, EC 4.1.1.98). Catalysed by 4-hydroxy-3-polyprenylbenzoate decarboxylase: MA1_03970; flavin prenyltransferase: MA1_02595.
(4) 2-Polyprenylphenol <=> 2-Polyprenyl-6-hydroxyphenol. Reaction R08768. No gene is listed for this step.
(5) 2-Polyprenyl-6-hydroxyphenol <=> 2-Polyprenyl-6-methoxyphenol. 2-Polyprenyl-6-hydroxyphenol + S-Adenosyl-L-methionine <=> 2-Polyprenyl-6-methoxyphenol + S-Adenosyl-L-homocysteine (R08769, EC 2.1.1.222). Catalysed by 2-polyprenyl-6-hydroxyphenyl methylase / 3-demethylubiquinone-9 3-methyltransferase: MA1_02985.
(6) 2-Polyprenyl-6-methoxyphenol <=> 2-Methoxy-6-all-trans-polyprenyl-1,4-benzoquinol. 2-Polyprenyl-6-methoxyphenol + Oxygen <=> 2-Methoxy-6-all-trans-polyprenyl-1,4-benzoquinol + H2O (R12658, EC 1.14.13.-). Catalysed by 2-octaprenyl-6-methoxyphenol hydroxylase: MA1_02680.
(7) 2-Methoxy-6-all-trans-polyprenyl-1,4-benzoquinol <=> 5-Methoxy-2-methyl-3-(all-trans-polyprenyl)benzene-1,4-diol. S-Adenosyl-L-methionine + 2-Methoxy-6-all-trans-polyprenyl-1,4-benzoquinol <=> S-Adenosyl-L-homocysteine + 5-Methoxy-2-methyl-3-(all-trans-polyprenyl)benzene-1,4-diol (R09737, EC 2.1.1.201). Catalysed by demethylmenaquinone methyltransferase / 2-methoxy-6-polyprenyl-1,4-benzoquinol methylase: ubiE (MA1_03260).
(8) 5-Methoxy-2-methyl-3-(all-trans-polyprenyl)benzene-1,4-diol <=> 3-Demethylubiquinol. 5-Methoxy-2-methyl-3-(all-trans-polyprenyl)benzene-1,4-diol + Reduced acceptor + Oxygen <=> 3-Demethylubiquinol + Acceptor + H2O (R12067, EC 1.14.99.60). Catalysed by 3-demethoxyubiquinol 3-hydroxylase: MA1_00925.
(9) 3-Demethylubiquinol <=> Ubiquinol. S-Adenosyl-L-methionine + 3-Demethylubiquinol <=> S-Adenosyl-L-homocysteine + Ubiquinol (R12657, EC 2.1.1.64). Catalysed by 2-polyprenyl-6-hydroxyphenyl methylase / 3-demethylubiquinone-9 3-methyltransferase: MA1_02985.

Heme biosynthesis, plants and bacteria, glutamate => heme (module M00121, partly present)
(1) L-Glutamate <=> L-Glutamyl-tRNA(Glu). tRNA(Glu) + L-Glutamate + ATP <=> L-Glutamyl-tRNA(Glu) + Diphosphate + AMP (R05578, EC 6.1.1.17). Catalysed by glutamyl-tRNA synthetase: MA1_01580, gltX (MA1_02990).
(2) L-Glutamyl-tRNA(Glu) <=> (S)-4-Amino-5-oxopentanoate. Reaction R04109. No gene is listed for this step.
(3) (S)-4-Amino-5-oxopentanoate <=> 5-Aminolevulinate. Reaction R02272. No gene is listed for this step.
(4) 5-Aminolevulinate <=> Porphobilinogen. 2 5-Aminolevulinate <=> Porphobilinogen + 2 H2O (R00036, EC 4.2.1.24). Catalysed by porphobilinogen synthase: MA1_02585.
(5) Porphobilinogen <=> Hydroxymethylbilane. 4 Porphobilinogen + H2O <=> Hydroxymethylbilane + 4 Ammonia (R00084, EC 2.5.1.61). Catalysed by hydroxymethylbilane synthase: hemC (MA1_02265).
(6) Hydroxymethylbilane <=> Uroporphyrinogen III. Reaction R03165. No gene is listed for this step.
(7) Uroporphyrinogen III <=> Coproporphyrinogen III. Uroporphyrinogen III <=> Coproporphyrinogen III + 4 CO2 (R03197, EC 4.1.1.37). Catalysed by uroporphyrinogen decarboxylase: hemE (MA1_04280).
(8) Coproporphyrinogen III <=> Protoporphyrinogen IX. Coproporphyrinogen III + Oxygen <=> Protoporphyrinogen IX + 2 CO2 + 2 H2O (R03220, EC 1.3.3.3). Catalysed by coproporphyrinogen III oxidase: MA1_04265.
(9) Protoporphyrinogen IX <=> Protoporphyrin. Protoporphyrinogen IX + 3 Acceptor <=> Protoporphyrin + 3 Reduced acceptor (R12605, EC 1.3.99.-). Catalysed by protoporphyrinogen IX oxidase: MA1_04270.
(10) Protoporphyrin <=> Heme. Protoporphyrin + Fe2+ <=> Heme + 2 H+ (R00310, EC 4.98.1.1). Catalysed by protoporphyrin/coproporphyrin ferrochelatase: hemH (MA1_04275).

CMP-KDO biosynthesis, ribulose-5P => CMP-KDO (module M00063, partly present)
(1) D-Ribulose 5-phosphate <=> D-Arabinose 5-phosphate. D-Arabinose 5-phosphate <=> D-Ribulose 5-phosphate (R01530, EC 5.3.1.13). Catalysed by arabinose-5-phosphate isomerase: MA1_02430.
(2) D-Arabinose 5-phosphate <=> 3-Deoxy-D-manno-octulosonate 8-phosphate. 3-Deoxy-D-manno-octulosonate 8-phosphate + Orthophosphate <=> Phosphoenolpyruvate + D-Arabinose 5-phosphate + H2O (R03254, EC 2.5.1.55). Catalysed by 2-dehydro-3-deoxyphosphooctonate aldolase (KDO 8-P synthase): MA1_00295.
(3) 3-Deoxy-D-manno-octulosonate 8-phosphate <=> 3-Deoxy-D-manno-octulosonate. Reaction R03350. No gene is listed for this step.
(4) 3-Deoxy-D-manno-octulosonate <=> CMP-3-deoxy-D-manno-octulosonate. CTP + 3-Deoxy-D-manno-octulosonate <=> Diphosphate + CMP-3-deoxy-D-manno-octulosonate (R03351, EC 2.7.7.38). Catalysed by 3-deoxy-manno-octulosonate cytidylyltransferase (CMP-KDO synthetase): MA1_01845.

C1-unit interconversion, prokaryotes (module M00140, partly present)
(1) Tetrahydrofolate <=> 5,10-Methylenetetrahydrofolate. 5,10-Methylenetetrahydrofolate + Glycine + H2O <=> Tetrahydrofolate + L-Serine (R00945, EC 2.1.2.1). Catalysed by glycine hydroxymethyltransferase: glyA (MA1_03585).
(2) 5,10-Methylenetetrahydrofolate <=> 5,10-Methenyltetrahydrofolate. 5,10-Methylenetetrahydrofolate + NADP+ <=> 5,10-Methenyltetrahydrofolate + NADPH (R01220, EC 1.5.1.5). Catalysed by methylenetetrahydrofolate dehydrogenase (NADP+) / methenyltetrahydrofolate cyclohydrolase: MA1_02480.
(3) 5,10-Methenyltetrahydrofolate <=> 10-Formyltetrahydrofolate. 5,10-Methenyltetrahydrofolate + H2O <=> 10-Formyltetrahydrofolate + H+ (R01655, EC 3.5.4.9). Catalysed by methylenetetrahydrofolate dehydrogenase (NADP+) / methenyltetrahydrofolate cyclohydrolase: MA1_02480.
(4) 10-Formyltetrahydrofolate <=> Tetrahydrofolate. Reaction R00943. No gene is listed for this step.

Fatty acid biosynthesis, initiation (module M00082, partly present)
(1) Acetyl-CoA <=> Malonyl-CoA. Reaction R00742. No gene is listed for this step.
(2) Malonyl-CoA <=> Malonyl-[acyl-carrier protein]. Malonyl-CoA + Acyl-carrier protein <=> CoA + Malonyl-[acyl-carrier protein] (R01626, EC 2.3.1.39). Catalysed by [acyl-carrier-protein] S-malonyltransferase: MA1_03550.
(3) From the substrate of step 1: Acetyl-CoA <=> Acetyl-[acyl-carrier protein]. Reaction R01624. No gene is listed for this step.
(4) Acetyl-[acyl-carrier protein] + Malonyl-[acyl-carrier protein] <=> Acetoacetyl-[acp]. Reaction R04355 (MA1_03700), as in step 1 of module M00083.
* Alternative to steps 3-4: Acetyl-CoA + Malonyl-[acyl-carrier protein] <=> Acetoacetyl-[acp]. Acetyl-CoA + Malonyl-[acyl-carrier protein] <=> Acetoacetyl-[acp] + CoA + CO2 (R10707, EC 2.3.1.180). Catalysed by 3-oxoacyl-[acyl-carrier-protein] synthase III: MA1_03735.

Adenine ribonucleotide biosynthesis, IMP => ADP,ATP (module M00049, partly present)
(1) IMP <=> N6-(1,2-Dicarboxyethyl)-AMP. Reaction R01135. No gene is listed for this step.
(2) N6-(1,2-Dicarboxyethyl)-AMP <=> AMP. Reaction R01083. No gene is listed for this step.
(3) AMP <=> ADP. ATP + AMP <=> 2 ADP (R00127, EC 2.7.4.3). Catalysed by adenylate kinase: adk (MA1_03060).
(4) ADP <=> ATP. ATP + NDP <=> ADP + Nucleoside triphosphate (R00331, EC 2.7.4.6). Catalysed by nucleoside-diphosphate kinase: ndk.

Guanine ribonucleotide biosynthesis, IMP => GDP,GTP (module M00050, partly present)
(1) IMP <=> Xanthosine 5'-phosphate. Reaction R01130. No gene is listed for this step.
(2) Xanthosine 5'-phosphate <=> GMP. Reaction R01230 or R01231. No gene is listed for this step.
(3) GMP <=> GDP. ATP + GMP <=> ADP + GDP (R00332, EC 2.7.4.8). Catalysed by guanylate kinase: gmk (MA1_03705).
(4) GDP <=> GTP. ATP + GDP <=> ADP + GTP (R00330, EC 2.7.4.6). Catalysed by nucleoside-diphosphate kinase: ndk.

Further reactions
* trans-Hexadec-2-enoyl-CoA <=> (S)-3-Hydroxyhexadecanoyl-CoA. (S)-3-Hydroxyhexadecanoyl-CoA <=> trans-Hexadec-2-enoyl-CoA + H2O (R04738, EC 4.2.1.17). Catalysed by 3-hydroxyacyl-CoA dehydrogenase / enoyl-CoA hydratase / 3-hydroxybutyryl-CoA epimerase: MA1_02675.
* (S)-3-Hydroxyhexadecanoyl-CoA <=> 3-Oxopalmitoyl-CoA. (S)-3-Hydroxyhexadecanoyl-CoA + NAD+ <=> 3-Oxopalmitoyl-CoA + NADH + H+ (R04737, EC 1.1.1.35). Catalysed by 3-hydroxyacyl-CoA dehydrogenase / enoyl-CoA hydratase / 3-hydroxybutyryl-CoA epimerase: MA1_02675.
* trans-Tetradec-2-enoyl-CoA <=> (S)-3-Hydroxytetradecanoyl-CoA. (S)-3-Hydroxytetradecanoyl-CoA <=> trans-Tetradec-2-enoyl-CoA + H2O (R04740, EC 4.2.1.17). Catalysed by 3-hydroxyacyl-CoA dehydrogenase / enoyl-CoA hydratase / 3-hydroxybutyryl-CoA epimerase: MA1_02675.
* (S)-3-Hydroxytetradecanoyl-CoA <=> 3-Oxotetradecanoyl-CoA. (S)-3-Hydroxytetradecanoyl-CoA + NAD+ <=> 3-Oxotetradecanoyl-CoA + NADH (R04739, EC 1.1.1.35). Catalysed by 3-hydroxyacyl-CoA dehydrogenase / enoyl-CoA hydratase / 3-hydroxybutyryl-CoA epimerase: MA1_02675.
* 2-trans-Dodecenoyl-CoA <=> (S)-3-Hydroxydodecanoyl-CoA. (S)-3-Hydroxydodecanoyl-CoA <=> 2-trans-Dodecenoyl-CoA + H2O (R04170, EC 4.2.1.17). Catalysed by 3-hydroxyacyl-CoA dehydrogenase / enoyl-CoA hydratase / 3-hydroxybutyryl-CoA epimerase: MA1_02675.
* (S)-3-Hydroxydodecanoyl-CoA <=> 3-Oxododecanoyl-CoA. (S)-3-Hydroxydodecanoyl-CoA + NAD+ <=> 3-Oxododecanoyl-CoA + NADH + H+ (R04741, EC 1.1.1.35). Catalysed by 3-hydroxyacyl-CoA dehydrogenase / enoyl-CoA hydratase / 3-hydroxybutyryl-CoA epimerase: MA1_02675.
* trans-Dec-2-enoyl-CoA <=> (S)-Hydroxydecanoyl-CoA. (S)-Hydroxydecanoyl-CoA <=> trans-Dec-2-enoyl-CoA + H2O (R04744, EC 4.2.1.17). Catalysed by 3-hydroxyacyl-CoA dehydrogenase / enoyl-CoA hydratase / 3-hydroxybutyryl-CoA epimerase: MA1_02675.
* trans-Oct-2-enoyl-CoA <=> (S)-3-Hydroxyoctanoyl-CoA. (S)-3-Hydroxyoctanoyl-CoA <=> trans-Oct-2-enoyl-CoA + H2O (R04746, EC 4.2.1.17). Catalysed by 3-hydroxyacyl-CoA dehydrogenase / enoyl-CoA hydratase / 3-hydroxybutyryl-CoA epimerase: MA1_02675.
* (S)-3-Hydroxyoctanoyl-CoA <=> 3-Oxooctanoyl-CoA. (S)-3-Hydroxyoctanoyl-CoA + NAD+ <=> 3-Oxooctanoyl-CoA + NADH + H+ (R04745, EC 1.1.1.35). Catalysed by 3-hydroxyacyl-CoA dehydrogenase / enoyl-CoA hydratase / 3-hydroxybutyryl-CoA epimerase: MA1_02675.
* trans-Hex-2-enoyl-CoA <=> (S)-Hydroxyhexanoyl-CoA. (S)-Hydroxyhexanoyl-CoA <=> trans-Hex-2-enoyl-CoA + H2O (R04749, EC 4.2.1.17). Catalysed by 3-hydroxyacyl-CoA dehydrogenase / enoyl-CoA hydratase / 3-hydroxybutyryl-CoA epimerase: MA1_02675.
* (S)-Hydroxyhexanoyl-CoA <=> 3-Oxohexanoyl-CoA. (S)-Hydroxyhexanoyl-CoA + NAD+ <=> 3-Oxohexanoyl-CoA + NADH + H+ (R04748, EC 1.1.1.35). Catalysed by 3-hydroxyacyl-CoA dehydrogenase / enoyl-CoA hydratase / 3-hydroxybutyryl-CoA epimerase: MA1_02675.
* 3-Oxohexanoyl-CoA <=> Butanoyl-CoA + Acetyl-CoA. Acetyl-CoA + Butanoyl-CoA <=> CoA + 3-Oxohexanoyl-CoA (R01177, EC 2.3.1.9). Catalysed by acetyl-CoA C-acetyltransferase: MA1_03555.
* Crotonoyl-CoA <=> (S)-3-Hydroxybutanoyl-CoA. (S)-3-Hydroxybutanoyl-CoA <=> Crotonoyl-CoA + H2O (R03026, EC 4.2.1.17). Catalysed by 3-hydroxyacyl-CoA dehydrogenase / enoyl-CoA hydratase / 3-hydroxybutyryl-CoA epimerase: MA1_02675.
* (S)-3-Hydroxybutanoyl-CoA <=> Acetoacetyl-CoA. (S)-3-Hydroxybutanoyl-CoA + NAD+ <=> Acetoacetyl-CoA + NADH + H+ (R01975, EC 1.1.1.35). Catalysed by 3-hydroxyacyl-CoA dehydrogenase / enoyl-CoA hydratase / 3-hydroxybutyryl-CoA epimerase: MA1_02675.
* Acetoacetyl-CoA <=> Acetyl-CoA. 2 Acetyl-CoA <=> CoA + Acetoacetyl-CoA (R00238, EC 2.3.1.9). Catalysed by acetyl-CoA C-acetyltransferase: MA1_03555.
* 3-Hydroxypropionyl-CoA <=> Propenoyl-CoA. 3-Hydroxypropionyl-CoA <=> Propenoyl-CoA + H2O (R03045, EC 4.2.1.17). Catalysed by 3-hydroxyacyl-CoA dehydrogenase / enoyl-CoA hydratase / 3-hydroxybutyryl-CoA epimerase: MA1_02675.
* Propanoyl-CoA <=> (S)-Methylmalonyl-CoA. ATP + Propanoyl-CoA + HCO3- <=> ADP + Orthophosphate + (S)-Methylmalonyl-CoA (R01859, EC 6.4.1.3). Catalysed by propionyl-CoA carboxylase alpha subunit: MA1_02960; propionyl-CoA carboxylase beta subunit: MA1_02965.
* Acetoacetyl-CoA <=> (R)-3-Hydroxybutanoyl-CoA. (R)-3-Hydroxybutanoyl-CoA + NADP+ <=> Acetoacetyl-CoA + NADPH + H+ (R01977, EC 1.1.1.36). Catalysed by acetoacetyl-CoA reductase: MA1_00160.
* D-Ribose 5-phosphate <=> D-Ribulose 5-phosphate (R01056, EC 5.3.1.6). Catalysed by ribose 5-phosphate isomerase B: MA1_01450.
* Dihydropteroate <=> Dihydrofolate. ATP + Dihydropteroate + L-Glutamate <=> ADP + Orthophosphate + Dihydrofolate (R02237, EC 6.3.2.12, 6.3.2.17). Catalysed by dihydrofolate synthase / folylpolyglutamate synthase: MA1_02570.
* L-Methionine <=> S-Adenosyl-L-methionine. Orthophosphate + Diphosphate + S-Adenosyl-L-methionine <=> ATP + L-Methionine + H2O (R00177, EC 2.5.1.6). Catalysed by S-adenosylmethionine synthetase: MA1_03760.
* 5'-Methylthioadenosine <=> S-Methyl-5-thio-D-ribose 1-phosphate. 5'-Methylthioadenosine + Orthophosphate <=> Adenine + S-Methyl-5-thio-D-ribose 1-phosphate (R01402, EC 2.4.2.28). Catalysed by purine-nucleoside/S-methyl-5'-thioadenosine phosphorylase / adenosine deaminase: MA1_02385.
* 1-(5-Phospho-D-ribosyl)-5-amino-4-imidazolecarboxylate <=> 1-(5'-Phosphoribosyl)-5-amino-4-(N-succinocarboxamide)-imidazole. ATP + 1-(5-Phospho-D-ribosyl)-5-amino-4-imidazolecarboxylate + L-Aspartate <=> ADP + Orthophosphate + 1-(5'-Phosphoribosyl)-5-amino-4-(N-succinocarboxamide)-imidazole (R04591, EC 6.3.2.6). Catalysed by phosphoribosylaminoimidazole-succinocarboxamide synthase: MA1_01070.
* trans-Anhydromevalonate 5-phosphate <=> Isopentenyl phosphate. trans-Anhydromevalonate 5-phosphate <=> Isopentenyl phosphate + CO2 (R12895, EC 4.1.1.126). Catalysed by flavin prenyltransferase: MA1_02595.
* Isopentenyl diphosphate <=> Dimethylallyl diphosphate (R01123, EC 5.3.3.2). Catalysed by isopentenyl-diphosphate Delta-isomerase: MA1_02200.
* 3-Methyl-2-oxobutanoic acid <=> L-Valine. L-Valine + 2-Oxoglutarate <=> 3-Methyl-2-oxobutanoic acid + L-Glutamate (R01214, EC 2.6.1.42). Catalysed by branched-chain amino acid aminotransferase: MA1_02080.
* (S)-3-Methyl-2-oxopentanoic acid <=> L-Isoleucine. L-Isoleucine + 2-Oxoglutarate <=> (S)-3-Methyl-2-oxopentanoic acid + L-Glutamate (R02199, EC 2.6.1.42). Catalysed by branched-chain amino acid aminotransferase: MA1_02080.
* Glycine <=> Ammonia. Glycine + Tetrahydrofolate + NAD+ <=> 5,10-Methylenetetrahydrofolate + Ammonia + CO2 + NADH + H+ (R01221, EC 1.4.1.27). Catalysed by dihydrolipoyl dehydrogenase: MA1_02235, MA1_03895.
* Guanosine <=> alpha-D-Ribose 1-phosphate. Guanosine + Orthophosphate <=> Guanine + alpha-D-Ribose 1-phosphate (R02147, EC 2.4.2.1). Catalysed by purine-nucleoside/S-methyl-5'-thioadenosine phosphorylase / adenosine deaminase: MA1_02385.
* Demethylmenaquinol <=> Menaquinol. Demethylmenaquinol + S-Adenosyl-L-methionine <=> Menaquinol + S-Adenosyl-L-homocysteine (R09736, EC 2.1.1.163). Catalysed by demethylmenaquinone methyltransferase / 2-methoxy-6-polyprenyl-1,4-benzoquinol methylase: ubiE.
* UDP-glucose <=> UDP-glucuronate. UDP-glucose + H2O + 2 NAD+ <=> UDP-glucuronate + 2 NADH + 2 H+ (R00286, EC 1.1.1.22). Catalysed by UDPglucose 6-dehydrogenase: MA1_03770.
* 5-Carboxy-2-pentenoyl-CoA <=> (3S)-3-Hydroxyadipyl-CoA. 5-Carboxy-2-pentenoyl-CoA + H2O <=> (3S)-3-Hydroxyadipyl-CoA (R06942, EC 4.2.1.17). Catalysed by 3-hydroxyacyl-CoA dehydrogenase / enoyl-CoA hydratase / 3-hydroxybutyryl-CoA epimerase: MA1_02675.
* (3S)-3-Hydroxyadipyl-CoA <=> 3-Oxoadipyl-CoA. (3S)-3-Hydroxyadipyl-CoA + NAD+ <=> 3-Oxoadipyl-CoA + NADH + H+ (R06941, EC 1.1.1.35). Catalysed by 3-hydroxyacyl-CoA dehydrogenase / enoyl-CoA hydratase / 3-hydroxybutyryl-CoA epimerase: MA1_02675.
* Coproporphyrin III <=> Fe-coproporphyrin III. Fe-coproporphyrin III + 2 H+ <=> Coproporphyrin III + Fe2+ (R11329, EC 4.99.1.9). Catalysed by protoporphyrin/coproporphyrin ferrochelatase: hemH.
* (Z)-But-2-ene-1,2,3-tricarboxylate <=> (2S,3R)-3-Hydroxybutane-1,2,3-tricarboxylate. (2S,3R)-3-Hydroxybutane-1,2,3-tricarboxylate <=> (Z)-But-2-ene-1,2,3-tricarboxylate + H2O (R04425, EC 4.2.1.99). Catalysed by aconitate hydratase A / 2-methylisocitrate dehydratase: MA1_03865.
* L-Leucine <=> 4-Methyl-2-oxopentanoate. L-Leucine + 2-Oxoglutarate <=> 4-Methyl-2-oxopentanoate + L-Glutamate (R01090, EC 2.6.1.42). Catalysed by branched-chain amino acid aminotransferase: MA1_02080.
* D-Mannose 6-phosphate <=> D-Mannose 1-phosphate (R01818, EC 5.4.2.8). Catalysed by phosphomannomutase: MA1_02450.
* Oxaloacetate <=> L-Aspartate. L-Aspartate + 2-Oxoglutarate <=> Oxaloacetate + L-Glutamate (R00355, EC 2.6.1.1). Catalysed by aspartate aminotransferase: MA1_00430.
* Glycine <=> 5-Aminolevulinate. Succinyl-CoA + Glycine <=> 5-Aminolevulinate + CoA + CO2 (R00830, EC 2.3.1.37). Catalysed by 5-aminolevulinate synthase: MA1_04065.
* Anthraniloyl-CoA <=> 2-Methylquinolin-4-ol. Anthraniloyl-CoA + 2 Malonyl-CoA <=> 2-Methylquinolin-4-ol + 3 CO2 + 3 CoA (R12049, EC 2.3.1.-). Catalysed by acyl carrier protein: acpP (MA1_03695).
* Adenosine <=> Inosine. Adenosine + H2O <=> Inosine + Ammonia (R01560, EC 3.5.4.4). Catalysed by purine-nucleoside/S-methyl-5'-thioadenosine phosphorylase / adenosine deaminase: MA1_02385.
* Inosine <=> Hypoxanthine. Inosine + Orthophosphate <=> Hypoxanthine + alpha-D-Ribose 1-phosphate (R01863, EC 2.4.2.1). Catalysed by purine-nucleoside/S-methyl-5'-thioadenosine phosphorylase / adenosine deaminase: MA1_02385.
* 7,8-Dihydroneopterin 3'-triphosphate <=> 6-Pyruvoyltetrahydropterin. 7,8-Dihydroneopterin 3'-triphosphate <=> 6-Pyruvoyltetrahydropterin + Triphosphate (R04286, EC 4.2.3.12). Catalysed by 6-pyruvoyltetrahydropterin/6-carboxytetrahydropterin synthase: MA1_00860.
* N-Acetyl-alpha-D-glucosamine 1-phosphate <=> UDP-N-acetyl-alpha-D-glucosamine. UTP + N-Acetyl-alpha-D-glucosamine 1-phosphate <=> Diphosphate + UDP-N-acetyl-alpha-D-glucosamine (R00416, EC 2.7.7.23). Catalysed by UDP-N-acetylglucosamine pyrophosphorylase: MA1_02205.
* UDP-N-acetyl-alpha-D-glucosamine <=> UDP-N-acetyl-3-(1-carboxyvinyl)-D-glucosamine. Phosphoenolpyruvate + UDP-N-acetyl-alpha-D-glucosamine <=> UDP-N-acetyl-3-(1-carboxyvinyl)-D-glucosamine + Orthophosphate (R00660, EC 2.5.1.7). Catalysed by UDP-N-acetylglucosamine 1-carboxyvinyltransferase: MA1_02775.
* UDP-N-acetyl-3-(1-carboxyvinyl)-D-glucosamine <=> UDP-N-acetylmuramate. UDP-N-acetylmuramate + NAD+ <=> UDP-N-acetyl-3-(1-carboxyvinyl)-D-glucosamine + NADH + H+ (R03191, EC 1.3.1.98). Catalysed by UDP-N-acetylmuramate dehydrogenase: murB (MA1_01205).
* UDP-N-acetyl-3-(1-carboxyvinyl)-D-glucosamine <=> UDP-N-acetylmuramate. UDP-N-acetylmuramate + NADP+ <=> UDP-N-acetyl-3-(1-carboxyvinyl)-D-glucosamine + NADPH + H+ (R03192, EC 1.3.1.98). Catalysed by UDP-N-acetylmuramate dehydrogenase: murB.
* Ammonia <=> L-Glutamine. ATP + L-Glutamate + Ammonia <=> ADP + Orthophosphate + L-Glutamine (R00253, EC 6.3.1.2). Catalysed by glutamine synthetase: MA1_02390.
* (2R)-3-Sulfolactate <=> 3-Sulfopyruvate. (2R)-3-Sulfolactate + NAD+ <=> 3-Sulfopyruvate + NADH + H+ (R07136, EC 1.1.1.37). Catalysed by malate dehydrogenase: MA1_01830.
* L-Tyrosine <=> 3-(4-Hydroxyphenyl)pyruvate. L-Tyrosine + 2-Oxoglutarate <=> 3-(4-Hydroxyphenyl)pyruvate + L-Glutamate (R00734, EC 2.6.1.1). Catalysed by aspartate aminotransferase: MA1_00430.
* Dephospho-CoA <=> CoA. ATP + Dephospho-CoA <=> ADP + CoA (R00130, EC 2.7.1.24). Catalysed by dephospho-CoA kinase: coaE (MA1_03530).
* 1D-myo-Inositol 3-phosphate <=> myo-Inositol. 1D-myo-Inositol 3-phosphate + H2O <=> myo-Inositol + Orthophosphate (R01187, EC 3.1.3.25). Catalysed by myo-inositol-1(or 4)-monophosphatase: MA1_01160.
* Dihydrolipoylprotein <=> Lipoylprotein. Dihydrolipoylprotein + NAD+ <=> Lipoylprotein + NADH + H+ (R03815, EC 1.8.1.4). Catalysed by dihydrolipoyl dehydrogenase: MA1_02235, MA1_03895.
* UDP-alpha-D-galactose <=> UDP-glucose. UDP-glucose <=> UDP-alpha-D-galactose (R00291, EC 5.1.3.2). Catalysed by UDP-glucose 4-epimerase: MA1_01615.
* 1-Acyl-sn-glycerol 3-phosphate <=> Phosphatidate. Phosphatidate + CoA <=> 1-Acyl-sn-glycerol 3-phosphate + Acyl-CoA (R02241, EC 2.3.1.51). Catalysed by 1-acyl-sn-glycerol-3-phosphate acyltransferase: MA1_02275.
* dTDP-4-dehydro-beta-L-rhamnose <=> dTDP-L-rhamnose. dTDP-L-rhamnose + NADP+ <=> dTDP-4-dehydro-beta-L-rhamnose + NADPH + H+ (R02777, EC 1.1.1.133). Catalysed by dTDP-4-dehydrorhamnose reductase: MA1_01610.
* UDP-2-acetamido-2,6-dideoxy-beta-L-talose <=> UDP-N-acetyl-beta-L-fucosamine (R10676, EC 5.1.3.28). Catalysed by UDP-N-acetyl-L-fucosamine synthase: MA1_01620.
* Phenylpyruvate <=> L-Phenylalanine. L-Phenylalanine + 2-Oxoglutarate <=> Phenylpyruvate + L-Glutamate (R00694, EC 2.6.1.1). Catalysed by aspartate aminotransferase: MA1_00430.
* Ubiquinone + NADH + H+ => Ubiquinol + NAD+. Ubiquinone + NADH + H+ + 4 H+ <=> Ubiquinol + NAD+ + 4 H+ (R11945, EC 7.1.1.2). Catalysed by NADH-quinone oxidoreductase subunit A: MA1_01735; NADH-quinone oxidoreductase subunit B: MA1_01730; NADH-quinone oxidoreductase subunit C: MA1_01725; NADH-quinone oxidoreductase subunit D: MA1_01720; NADH-quinone oxidoreductase subunit E: MA1_01715; NADH-quinone oxidoreductase subunit F: MA1_00550; NADH-quinone oxidoreductase subunit G: MA1_03855; NADH-quinone oxidoreductase subunit H: MA1_03850; NADH-quinone oxidoreductase subunit I: MA1_03845; NADH-quinone oxidoreductase subunit J: MA1_03820; NADH-quinone oxidoreductase subunit K: MA1_03825; NADH-quinone oxidoreductase subunit L: MA1_03830; NADH-quinone oxidoreductase subunit M: MA1_03835; NADH-quinone oxidoreductase subunit N: MA1_02575.
* 2-Oxoadipate <=> Glutaryl-CoA. 2-Oxoadipate + CoA + NAD+ <=> Glutaryl-CoA + CO2 + NADH + H+ (R01933, EC 1.2.1.-). Catalysed by dihydrolipoyl dehydrogenase: MA1_02235, MA1_03895; 2-oxoglutarate dehydrogenase E2 component (dihydrolipoamide succinyltransferase): MA1_00865.
* Malonyl-[acyl-carrier protein] + Hexadecanoyl-[acp] <=> 3-Oxostearoyl-[acp]. Hexadecanoyl-[acp] + Malonyl-[acyl-carrier protein] <=> 3-Oxostearoyl-[acp] + Acyl-carrier protein + CO2 (R07762, EC 2.3.1.179). Catalysed by 3-oxoacyl-[acyl-carrier-protein] synthase II: MA1_03700.
* 3-Oxostearoyl-[acp] <=> (3R)-3-Hydroxyoctadecanoyl-[acyl-carrier protein]. 3-Oxostearoyl-[acp] + NADPH + H+ <=> (3R)-3-Hydroxyoctadecanoyl-[acyl-carrier protein] + NADP+ (R07763, EC 1.1.1.100). Catalysed by 3-oxoacyl-[acyl-carrier protein] reductase: fabG.
